EMBL GEMs Enterococcus faecium DO: Folate Metabolism
Organism: Enterococcus faecium DO
9 reactions and 6 genes.
The model file names no subsystems; reactions are grouped by the subsystem or pathway that their identifiers have in BiGG, VMH, KEGG or MetaCyc, so a group may be only a fragment of its pathway.

1. Formate-tetrahydrofolate ligase, EC 6.3.4.3
   ATP + Formate + 5,6,7,8-Tetrahydrofolate → 10-Formyltetrahydrofolate + ADP + Phosphate  (cytosol)
   Genes: YP_006375949.1

2. Methenyltetrahydrofolate cyclohydrolase, EC 3.5.4.9
   H2O + 5,10-Methenyltetrahydrofolate ⇌ 10-Formyltetrahydrofolate + H+  (cytosol)
   Genes: YP_006375384.1 or YP_006375949.1

3. Glycolaldehyde dehydrogenase, EC 1.2.1.21
   Glycolaldehyde + H2O + Nicotinamide adenine dinucleotide → Glycolate + 2 H+ + Nicotinamide adenine dinucleotide - reduced  (cytosol)

4. Methylenetetrahydrofolate dehydrogenase (NADP), EC 1.5.1.5
   5,10-Methylenetetrahydrofolate + Nicotinamide adenine dinucleotide phosphate ⇌ 5,10-Methenyltetrahydrofolate + Nicotinamide adenine dinucleotide phosphate - reduced  (cytosol)
   Genes: YP_006375384.1

5. Tetrahydrofolate aminomethyltransferase, EC 2.1.2.10
   H2O + 5,10-Methenyltetrahydrofolate → 5-Formyltetrahydrofolate + H+  (cytosol)
   Genes: YP_006376894.1

6. Aminomethyltransferase, EC 2.1.2.10
   5-Formyltetrahydrofolate + H+ → H2O + 5,10-Methenyltetrahydrofolate  (cytosol)
   Genes: YP_006376316.1

7. 5 formethyltetrahydrofolate cyclo ligase, EC 6.3.3.2
   5-Formyltetrahydrofolate + ATP → ADP + 5,10-Methenyltetrahydrofolate + Phosphate  (cytosol)
   Genes: YP_006376316.1

8. Dihydrofolate reductase
   7,8-Dihydrofolate + Nicotinamide adenine dinucleotide phosphate ⇌ Nicotinamide adenine dinucleotide phosphate - reduced + Folate  (cytosol)
   Genes: YP_006375729.1

9. Folate reductase, EC 1.5.1.3
   Nicotinamide adenine dinucleotide phosphate - reduced + Folate → 7,8-Dihydrofolate + Nicotinamide adenine dinucleotide phosphate  (cytosol)
   Genes: YP_006376321.1